A KEGG organism pathway
Organism: Lacticaseibacillus paracasei subsp. paracasei (Prokaryotes > Bacteria > Bacilli > Lacticaseibacillus)
The steps and any description are KEGG's general ones. This genome's genes are matched to them by orthology.

Reactions
Catechol => 2-Hydroxymuconate semialdehyde. Catechol + Oxygen <=> 2-Hydroxymuconate semialdehyde (R00816, EC 1.13.11.2). Catalysed by catechol 2,3-dioxygenase: LBPC_1075.
2-Hydroxymuconate <=> gamma-Oxalocrotonate (R03966, EC 5.3.2.6). Catalysed by 4-oxalocrotonate tautomerase: LBPC_1420.
Acetaldehyde => Acetyl-CoA. Acetaldehyde + CoA + NAD+ <=> Acetyl-CoA + NADH + H+ (R00228, EC 1.2.1.10). Catalysed by acetaldehyde dehydrogenase / alcohol dehydrogenase: LBPC_0701.
4-Methylcatechol => 2-Hydroxy-5-methyl-cis,cis-muconic semialdehyde. 4-Methylcatechol + Oxygen <=> 2-Hydroxy-5-methyl-cis,cis-muconic semialdehyde (R05295, EC 1.13.11.2). Catalysed by catechol 2,3-dioxygenase: LBPC_1075.
2-Hydroxy-5-methyl-cis,cis-muconate <=> 2-Oxo-5-methyl-cis-muconate (R05389, EC 5.3.2.6). Catalysed by 4-oxalocrotonate tautomerase: LBPC_1420.
2-Carboxy-2,5-dihydro-5-oxofuran-2-acetate => 2-Oxo-2,3-dihydrofuran-5-acetate. 2-Carboxy-2,5-dihydro-5-oxofuran-2-acetate <=> 2-Oxo-2,3-dihydrofuran-5-acetate + CO2 (R03470, EC 4.1.1.44). Catalysed by 4-carboxymuconolactone decarboxylase: LBPC_1138.
2,3-Dihydroxytoluene => 2-Hydroxy-6-keto-2,4-heptadienoate. 2,3-Dihydroxytoluene + Oxygen <=> 2-Hydroxy-6-keto-2,4-heptadienoate (R04089, EC 1.13.11.2). Catalysed by catechol 2,3-dioxygenase: LBPC_1075.
3-Vinylcatechol => 2-Hydroxy-6-oxoocta-2,4,7-trienoate. 3-Vinylcatechol + Oxygen <=> 2-Hydroxy-6-oxoocta-2,4,7-trienoate (R05404, EC 1.13.11.2). Catalysed by catechol 2,3-dioxygenase: LBPC_1075.
1-Hydroxymethylnaphthalene => 1-Naphthaldehyde. 1-Hydroxymethylnaphthalene + NAD+ <=> 1-Naphthaldehyde + NADH + H+ (R06917, EC 1.1.1.1). Catalysed by acetaldehyde dehydrogenase / alcohol dehydrogenase: LBPC_0701.
(2-Naphthyl)methanol => 2-Naphthaldehyde. (2-Naphthyl)methanol + NAD+ <=> 2-Naphthaldehyde + NADH + H+ (R06927, EC 1.1.1.1). Catalysed by acetaldehyde dehydrogenase / alcohol dehydrogenase: LBPC_0701.

This pathway is Degradation of aromatic compounds - Lacticaseibacillus paracasei subsp. paracasei.
KEGG pathway lpap01220
Class: Pathway map
